Peroxisome - Bifidobacterium longum subsp. longum JDM301
KEGG pathway bll04146
Organism: Bifidobacterium longum subsp. longum JDM301 (Prokaryotes > Bacteria > Actinomycetota > Bifidobacterium)
Genes are placed on KEGG's reference pathway by orthology. The organism may not use every step.
Class: Cellular Processes > Transport and catabolism

## Genes
BLJ_1107: isocitrate dehydrogenase, NADP-dependent [K00031; EC 1.1.1.42]
BLJ_0409: AMP-dependent synthetase and ligase [K01897; EC 6.2.1.3]
BLJ_0893: AMP-dependent synthetase and ligase [K01897; EC 6.2.1.3]
BLJ_1105: AMP-dependent synthetase and ligase [K01897; EC 6.2.1.3]
BLJ_1549: AMP-dependent synthetase and ligase [K01897; EC 6.2.1.3]
BLJ_0442: NUDIX hydrolase [K03426; EC 3.6.1.22]
